Phenylpropanoid biosynthesis in Marinobacter hydrocarbonoclasticus ATCC 49840
Subsystem of Path2Models BMID000000142542, a genome-scale metabolic model of Marinobacter hydrocarbonoclasticus ATCC 49840. It holds 3 reactions and 1 gene.
The model assigns no subsystems; reactions are grouped by the KEGG pathway of their KEGG reaction, so a group may be only a fragment of its pathway. Arrows are two-way because the pipeline did not curate directions.

1. Donor:hydrogen-peroxide oxidoreductase (MNXR15520_i), EC 1.11.1.21, 1.11.1.7
   4-hydroxycinnamyl alcohol <=> p-hydroxyphenyl lignin  (intracellular)
   Genes: katG [MARHY2222]

2. Donor:hydrogen-peroxide oxidoreductase (MNXR15083_i), EC 1.11.1.21, 1.11.1.7
   coniferol <=> guaiacyl lignin  (intracellular)
   Genes: katG [MARHY2222]

3. Donor:hydrogen-peroxide oxidoreductase (MNXR35951_i), EC 1.11.1.21, 1.11.1.7
   sinapyl alcohol <=> syringal lignin  (intracellular)
   Genes: katG [MARHY2222]